AGORA2 Pseudomonas aeruginosa 39016: Nucleotide interconversion
Organism: Pseudomonas aeruginosa 39016
75 reactions and 61 genes.
Reactions are grouped by the subsystem they have in other AGORA2 strains.

- AMP + ATP <-> 2 ADP in the cytoplasm. Adenylate Kinase (EC 2.7.4.3), encoded by 798130.4.2321_17.peg.
- AMP + GTP <-> ADP + GDP in the cytoplasm. Adentylate Kinase (GTP) (EC 2.7.4.10, 2.7.4.4), encoded by 798130.4.2321_17.peg.
- ATP -> 3,5-cyclic AMP(1-) + Diphosphate in the cytoplasm. Adenylate Cyclase (EC 4.6.1.1), encoded by WP_003096420.1 or WP_003096273.1 or PA39016_RS30370 or WP_019485235.1 or PA39016_RS30045 or PA39016_RS21660 or PA39016_RS18705 or PA39016_RS30045 or PA39016_RS18705 or PA39016_RS21660 or WP_003096420.1 or WP_003096273.1 or PA39016_RS30370 or WP_019485235.1.
- 3,5-cyclic AMP(1-) + H2O -> AMP + H+ in the cytoplasm. 3, 5-Cyclic-Nucleotide Phosphodiesterase (EC 3.1.4.17, 3.1.4.53), encoded by PA39016_RS28695.
- ADPribose + H2O -> AMP + 2 H+ + alpha-D-Ribose 5-phosphate in the cytoplasm. ADPribose Diphosphatase (EC 3.6.1.13), encoded by PA39016_RS16335 or PA39016_RS28705.
- L-aspartate + GTP + IMP -> N6-(1,2-Dicarboxyethyl)-AMP + GDP + 2 H+ + phosphate in the cytoplasm. Adenylosuccinate Synthase (EC 6.3.4.4), encoded by 798130.4.3858.peg.
- AMP + H2O -> Adenine + alpha-D-Ribose 5-phosphate in the cytoplasm. AMP nucleosidase (EC 3.2.2.4), encoded by WP_003093138.1 or PA39016_RS22910.
- Adenosine + phosphate <-> Adenine + alpha-D-Ribose 1-phosphate in the cytoplasm. Purine-Nucleoside Phosphorylase (Adenosine) (EC 2.4.2.1), encoded by PA39016_RS01580.
- phosphate + xanthosine <-> alpha-D-Ribose 1-phosphate + Xanthine in the cytoplasm. Purine-Nucleoside Phosphorylase (Xanthosine) (EC 2.4.2.-, 2.4.2.1), encoded by PA39016_RS01580.
- P(1),P(4)-bis(5-adenosyl) tetraphosphate(4-) + H2O -> 2 ADP + 2 H+ in the cytoplasm. Ap4A hydrolase (EC 3.6.1.41), encoded by PA39016_RS03055.
- H2O + adenosine 3,5-bismonophosphate(4-) -> AMP + phosphate in the cytoplasm. 3, 5-Bisphosphate Nucleotidase (EC 3.1.3.7, 3.1.3.97), encoded by PA39016_RS29870.
- 3,5-Cyclic nucleotide + H2O <-> Nucleoside 5-phosphate in the cytoplasm. 3,5-Cyclic-nucleotide 5-nucleotidohydrolase, encoded by PA39016_RS28695.
- ATP + CMP <-> ADP + CDP in the cytoplasm. Cytidylate Kinase (CMP) (EC 2.7.4.14, 2.7.4.25), encoded by PA39016_RS18435 or WP_003091443.1.
- AMP + CTP <-> ADP + CDP in the cytoplasm. adenylate kinase (CTP), encoded by 798130.4.2321_17.peg.
- ATP + CDP <-> ADP + CTP in the cytoplasm. Nucleoside-Diphosphate Kinase (ATP:CDP) (EC 2.7.4.6), encoded by PA39016_RS22045 or WP_003092811.1.
- CTP + H2O + H+ -> Ammonium + UTP in the cytoplasm. dCTP deaminase (EC 3.5.4.13), encoded by WP_003092017.1 or PA39016_RS20220.
- ATP + Ammonium + UTP -> ADP + CTP + 2 H+ + phosphate in the cytoplasm. CTP Synthase (NH3) (EC 6.3.4.2), encoded by PA39016_RS21170 or PA39016_RS20360 or WP_003092065.1.
- CTP + Reduced thioredoxin -> dCTP + H2O + Oxidized thioredoxin in the cytoplasm. ribonucleoside-triphosphate reductase (CTP) (EC 1.17.4.2), encoded by PA39016_RS10360.
- AMP + dCTP <-> ADP + dCDP in the cytoplasm. adenylate kinase (dCTP), encoded by 798130.4.2321_17.peg.
- ATP + dCMP <-> ADP + dCDP in the cytoplasm. Cytidylate Kinase (dCMP) (EC 2.7.4.13, 2.7.4.14, 2.7.4.25), encoded by WP_003091443.1 or PA39016_RS18435.
- ATP + dCDP <-> ADP + dCTP in the cytoplasm. Nucleoside-Diphosphate Kinase (ATP:dCDP) (EC 2.7.4.6), encoded by PA39016_RS22045 or WP_003092811.1.
- dCTP + H2O + H+ -> dUTP + Ammonium in the cytoplasm. dCTP deaminase (EC 3.5.4.13), encoded by PA39016_RS20220 or WP_003092017.1.
- AMP + dUTP <-> ADP + dUDP in the cytoplasm. adenylate kinase (dUTP), encoded by 798130.4.2321_17.peg.
- ATP + dUDP <-> ADP + dUTP in the cytoplasm. Nucleoside-Diphosphate Kinase (ATP:dUDP) (EC 2.7.4.6), encoded by PA39016_RS22045 or WP_003092811.1.
- ATP + dUMP <-> ADP + dUDP in the cytoplasm. ATP:dUMP Phosphotransferase (EC 3.2.1.18), encoded by WP_003090111.1 or PA39016_RS30710 or WP_003096601.1 or PA39016_RS19670.
- ATP + UDP <-> ADP + UTP in the cytoplasm. Nucleoside-Diphosphate Kinase (ATP:UDP) (EC 2.7.4.6), encoded by 798130.4.2450_16.peg.
- Reduced thioredoxin + UTP -> dUTP + H2O + Oxidized thioredoxin in the cytoplasm. ribonucleoside-triphosphate reductase (UTP) (EC 1.17.4.2), encoded by PA39016_RS10360.
- AMP + UTP <-> ADP + UDP in the cytoplasm. Uridine triphosphate:AMP phosphotransferase (EC 2.7.4.10), encoded by 798130.4.2321_17.peg.
- CDP + Reduced thioredoxin -> dCDP + H2O + Oxidized thioredoxin in the cytoplasm. Ribonucleoside-Diphosphate Reductase (CDP) (EC 1.17.4.1), encoded by PA39016_RS06420 or PA39016_RS06425.
- ATP + dGMP <-> ADP + dGDP in the cytoplasm. Deoxyguanylate Kinase (dGMP:ATP) (EC 2.7.4.12, 2.7.4.13, 2.7.4.8), encoded by WP_003096601.1 or PA39016_RS30710 or PA39016_RS19670 or PA39016_RS30710 or WP_003096601.1 or PA39016_RS19670.
- AMP + dGTP <-> ADP + dGDP in the cytoplasm. adenylate kinase (dGTP), encoded by 798130.4.2321_17.peg.
- ATP + dGDP <-> ADP + dGTP in the cytoplasm. Nucleoside-Diphosphate Kinase (ATP:dGDP) (EC 2.7.4.6), encoded by PA39016_RS22045 or WP_003092811.1.
- dGTP + H2O -> Deoxyguanosine + triphosphate(5-) in the cytoplasm. Nucleoside triphosphate tripolyhydrolase (EC 3.1.5.1), encoded by WP_003091265.1.
- AMP + triphosphate(5-) <-> ADP + Diphosphate in the cytoplasm. adenylate kinase (Inorganic triphosphate) (EC 2.7.4.3), encoded by PA39016_RS21420 or WP_003092485.1.
- Deoxyuridine + phosphate <-> 2-Deoxy-D-ribose 1-phosphate + uracil in the cytoplasm. Deoxyuridine Phosphorylase (EC 2.4.2.1, 2.4.2.2, 2.4.2.3, 2.4.2.4), encoded by PA39016_RS01580.
- GTP + 3 H2O <-> 2-Amino-5-formylamino-6-(5-phosphoribosylamino)pyrimidin-4(3H)-one + H+ + 2 phosphate in the cytoplasm. GTP 8,9-hydrolase (phosphate-forming), encoded by WP_003083834.1.
- H2O + IMP + NAD+ -> H+ + NADH + Xanthosine 5-phosphate in the cytoplasm. IMP Dehydrogenase (EC 1.1.1.205), encoded by 798130.4.2409_19.peg.
- ATP + L-glutamine + H2O + Xanthosine 5-phosphate -> AMP + L-glutamate + GMP + 2 H+ + Diphosphate in the cytoplasm. GMP Synthase (EC 6.3.5.2), encoded by 798130.4.2410_17.peg.
- ATP + GMP <-> ADP + GDP in the cytoplasm. Guanylate Kinase (GMP:ATP) (EC 2.7.4.8), encoded by PA39016_RS19670 or WP_003096601.1 or PA39016_RS30710 or PA39016_RS19670 or PA39016_RS30710 or WP_003096601.1.
- dATP + GMP <-> dADP + GDP in the cytoplasm. guanylate kinase (GMPdATP) (EC 2.7.4.8), encoded by WP_003096601.1 or PA39016_RS30710 or PA39016_RS19670.
- AMP + dATP <-> ADP + dADP in the cytoplasm. adenylate kinase (dATP), encoded by 798130.4.2321_17.peg.
- ATP + dADP <-> ADP + dATP in the cytoplasm. Nucleoside-Diphosphate Kinase (ATP:dADP) (EC 2.7.4.6), encoded by PA39016_RS22045 or WP_003092811.1.
- ATP + dAMP(2-) <-> ADP + dADP in the cytoplasm. ATP:AMP Phosphotransferase Ec:2.7.4.11, encoded by WP_003092485.1 or PA39016_RS21420.
- GMP + H2O -> Guanosine + phosphate in the cytoplasm. 5-Nucleotidase (GMP) (EC 3.1.3.5), encoded by WP_003083616.1.
- Guanosine + H2O -> Guanine + D-ribose in the cytoplasm. Guanosine ribohydrolase (EC 3.2.2.1), encoded by PA39016_RS00565.
- Guanosine + H2O + H+ <-> Ammonium + xanthosine in the cytoplasm. Guanosine Aminohydrolase (EC 3.5.4.15), encoded by PA39016_RS29205 or WP_003095888.1.
- H2O + xanthosine -> D-ribose + Xanthine in the cytoplasm. Xanthosine hydrolase (EC 3.2.2.8), encoded by PA39016_RS00565.
- H2O + Xanthosine 5-phosphate -> phosphate + xanthosine in the cytoplasm. 5-Nucleotidase (XMP) (EC 3.1.3.5), encoded by WP_003083616.1.
- H2O + Inosine -> Hypoxanthine + D-ribose in the cytoplasm. Inosine hydrolase (EC 3.2.2.8), encoded by PA39016_RS00565 or WP_003084443.1.
- H2O + Hypoxanthine + NAD+ -> H+ + NADH + Xanthine in the cytoplasm. hypoxanthine dehydrogenase (EC 1.17.1.4), encoded by PA39016_RS10420 or PA39016_RS08250 or PA39016_RS08255 or PA39016_RS08255.
- ATP + GDP <-> ADP + GTP in the cytoplasm. Nucleoside-Diphosphate Kinase (ATP:GDP) (EC 2.7.4.6), encoded by PA39016_RS22045 or WP_003092811.1.
- ATP + dIDP <-> ADP + dITP(4-) in the cytoplasm. Nucleoside-Diphosphate Kinase (ATP:DIDP) (EC 2.7.4.6), encoded by WP_003092811.1.
- ATP + Nucleoside phosphate <-> ADP + Nucleoside diphosphate in the cytoplasm. ATP:nucleoside-phosphate phosphotransferase, encoded by PA39016_RS19670 or PA39016_RS30710 or WP_003096601.1.
- dAMP(2-) + H2O -> 2-deoxyadenosine + phosphate in the cytoplasm. 5-Nucleotidase (dAMP) (EC 3.1.3.5, 3.1.3.89), encoded by WP_003083616.1.
- 2-deoxyadenosine + H2O + H+ -> Deoxyinosine + Ammonium in the cytoplasm. Deoxyadenosine Deaminase (EC 3.5.4.4), encoded by WP_003083850.1 or PA39016_RS00595.
- AMP + H2O -> Adenosine + phosphate in the cytoplasm. 5-Nucleotidase (AMP) (EC 3.1.3.5), encoded by WP_003083616.1.
- Adenosine + ATP -> ADP + AMP + H+ in the cytoplasm. Adenosine Kinase (EC 2.7.1.20, 2.7.1.74), encoded by PA39016_RS26295 or WP_003094654.1.
- dGMP + H2O -> Deoxyguanosine + phosphate in the cytoplasm. 5-Nucleotidase (dGMP) (EC 3.1.3.5, 3.1.3.89), encoded by WP_003083616.1.
- 3,5-cyclic GMP(1-) + H2O -> GMP + H+ in the cytoplasm. 3, 5-Cyclic-Nucleotide Phosphodiesterase (EC 3.1.4.17, 3.1.4.35), encoded by PA39016_RS28695.
- H2O + Guanosine 3,5-bis(diphosphate) -> GDP + Diphosphate in the cytoplasm. guanosine-3,5-bis(diphosphate) 3-diphosphatase (EC 3.1.7.2), encoded by PA39016_RS04965 or PA39016_RS30720 or WP_003096603.1.
- ATP + Pseudouridine <-> ADP + H+ + Pseudouridine 5-phosphate in the cytoplasm. ATP:pseudouridine 5-phosphotransferase, encoded by PA39016_RS10045.
- ADP + Reduced thioredoxin -> dADP + H2O + Oxidized thioredoxin in the cytoplasm. Ribonucleoside-Diphosphate Reductase (ADP) (EC 1.17.4.1), encoded by PA39016_RS06420 or PA39016_RS06425.
- GDP + Reduced thioredoxin -> dGDP + H2O + Oxidized thioredoxin in the cytoplasm. Ribonucleoside-Diphosphate Reductase (GDP) (EC 1.17.4.1), encoded by PA39016_RS06420 or PA39016_RS06425.
- Reduced thioredoxin + UDP -> dUDP + H2O + Oxidized thioredoxin in the cytoplasm. Ribonucleoside-Diphosphate Reductase (UDP) (EC 1.17.4.1), encoded by PA39016_RS06420 or PA39016_RS06425.
- ATP + Reduced thioredoxin -> dATP + H2O + Oxidized thioredoxin in the cytoplasm. ribonucleoside-triphosphate reductase (ATP) (EC 1.17.4.2), encoded by PA39016_RS10360.
- GTP + Reduced thioredoxin -> dGTP + H2O + Oxidized thioredoxin in the cytoplasm. ribonucleoside-triphosphate reductase (GTP) (EC 1.17.4.2), encoded by PA39016_RS10360.
- ATP + H+ + sulfate -> 5-adenylyl sulfate(2-) + Diphosphate in the cytoplasm. Sulfate Adenylyltransferase (EC 2.7.7.4), encoded by 798130.4.3212_9.peg or 798130.4.3213_10.peg.
- 5-adenylyl sulfate(2-) + ATP -> ADP + H+ + Phosphoadenosine phosphosulfate in the cytoplasm. Adenylyl-Sulfate Kinase (EC 2.7.1.25), encoded by 798130.4.3212_9.peg.
- dUMP + 5,10-Methylenetetrahydrofolate -> 7,8-Dihydrofolate + dTMP in the cytoplasm. Thymidylate Synthase (EC 2.1.1.45), encoded by 798130.4.3729_20.peg.
- ATP + dTMP -> ADP + dTDP in the cytoplasm. DTMP Kinase (EC 2.7.4.12, 2.7.4.13, 2.7.4.9), encoded by PA39016_RS17440 or WP_003091125.1.
- AMP + dTTP <-> ADP + dTDP in the cytoplasm. adenylate kinase (dTTP), encoded by 798130.4.2321_17.peg.
- ATP + dTDP <-> ADP + dTTP in the cytoplasm. Nucleoside-Diphosphate Kinase (ATP:dTDP) (EC 2.7.4.6), encoded by PA39016_RS22045 or WP_003092811.1.
- ATP + UMP <-> ADP + UDP in the cytoplasm. UMP Kinase (EC 2.7.4.14, 2.7.4.22, 2.7.4.4), encoded by WP_003090111.1 or PA39016_RS21420 or WP_003092485.1 or PA39016_RS19670 or WP_003096601.1 or PA39016_RS30710.
- Cytidine + ITP(3-) -> CMP + H+ + IDP(3-) in the cytoplasm. ITPcytidine 5-phosphotransferase (EC 2.7.4.14), encoded by WP_003091443.1 or PA39016_RS18435.
- ATP + IDP(3-) <-> ADP + ITP(3-) in the cytoplasm. Nucleoside-Diphosphate Kinase (ATP:IDP) (EC 2.7.4.6), encoded by PA39016_RS22045 or WP_003092811.1.

Genes: 798130.4.2321_17.peg, PA39016_RS21420, WP_003092485.1, WP_003096420.1, WP_003096273.1, PA39016_RS30370, WP_019485235.1, PA39016_RS30045, PA39016_RS21660, PA39016_RS18705, PA39016_RS26295, WP_003094654.1, PA39016_RS16335, PA39016_RS28705, 798130.4.3212_9.peg, 798130.4.3858.peg, WP_003093138.1, PA39016_RS22910, PA39016_RS03055, PA39016_RS29870, PA39016_RS28695, PA39016_RS21170, PA39016_RS20360, WP_003092065.1, WP_003091443.1, PA39016_RS18435, WP_003083850.1, PA39016_RS00595, PA39016_RS20220, WP_003092017.1, WP_003096601.1, PA39016_RS30710, PA39016_RS19670, PA39016_RS17440, WP_003091125.1, PA39016_RS01580, 798130.4.2410_17.peg, PA39016_RS00565, WP_003083834.1, PA39016_RS10420, PA39016_RS08250, PA39016_RS08255, 798130.4.2409_19.peg, WP_003084443.1, PA39016_RS22045, WP_003092811.1, 798130.4.2450_16.peg, WP_003083616.1, WP_003091265.1, PA39016_RS04965, PA39016_RS30720, WP_003096603.1, PA39016_RS10045, PA39016_RS06420, PA39016_RS06425, PA39016_RS10360, 798130.4.3213_10.peg, 798130.4.3729_20.peg, WP_003090111.1, PA39016_RS29205, WP_003095888.1